Reactions with no subsystem in Saccharomyces cerevisiae S288C (part 75 of 121)
Subsystem of modelSCE_PHO (edkerk/pcSecYeastSpecies), a genome-scale metabolic model of Saccharomyces cerevisiae S288C. It holds 21266 reactions and 874 genes.

16604. YLR300W signal peptide recognition
   YLR300W_translocate_1 => YLR300W_translocate_2  (cytoplasm)

16605. Biding of YLR300W-SRPC-SRC to the translocator SEC61C SRCPC and SRC dissociation
   2 H2O + 2 GTP + YLR300W_translocate_2 => H+ + 2 phosphate + 2 GDP + YLR300W_translocate_3  (cytoplasm)

16606. Biding of YLR300W-SRPC-SRC to the translocator SEC61C alternative SRCPC and SRC dissociation
   2 H2O + 2 GTP + YLR300W_translocate_2 => H+ + 2 phosphate + 2 GDP + YLR300W_translocate_3  (cytoplasm)

16607. YLR300W_ERNG_NG_OSTC_complex ER N-glycosylation
   2 Glucose(3)Mannose(9)GlucoseNAc(2)-PP-dolichol + YLR300W => 2 dolichyl phosphate + YLR300W_G3M9  (endoplasmic reticulum)

16608. YLR300W_ERNG_FLI_NG_Cwh41p_complex ER Glycan trimming I
   2 H2O + YLR300W_G3M9 => 2 D-glucose + YLR300W_G2M9  (endoplasmic reticulum)

16609. YLR300W_ERNG_FLII_NG_Rot2p_complex ER Glycan trimming II
   2 H2O + YLR300W_G2M9 => 2 D-glucose + YLR300W_G1M9  (endoplasmic reticulum)

16610. YLR300W_ERNG_FLIII_NG_Rot2p_complex ER Glycan trimming III
   2 H2O + YLR300W_G1M9 => 2 D-glucose + YLR300W_M9  (endoplasmic reticulum)

16611. YLR300W_ERNG_FLIV_NG_Mns1p_complex ER demanosylation I
   2 H2O + YLR300W_M9 => 2 D-mannose + YLR300W_M8  (endoplasmic reticulum)

16612. YLR300W_M8_s_COPII_normal_ERGL1A_sec_Sec12p_Sar1p_Sec23p_Sec24p_Erv29p_Bet1p_Bos1p_complex Pre budding complex forming for soluble proteins
   H2O + GTP + YLR300W_M8 => H+ + phosphate + GDP + YLR300W_M8_COP_coated  (endoplasmic reticulum)

16613. YLR300W M9 ERAD misfold sec Kar2p complex
   11 H2O + 11 ATP + YLR300W_M9 => 11 H+ + 11 phosphate + 11 ADP + YLR300W_M9_misf  (endoplasmic reticulum)

16614. YLR300W M9 ERAD2B
   YLR300W_M9_misf => YLR300W_M9_misf_G1  (endoplasmic reticulum)

16615. YLR300W_M9_ER demanosylation_s_ERAD3A_sec_Mns1p_complex
   2 H2O + YLR300W_M9_misf_G1 => 2 D-mannose + YLR300W_M9_misf_G2  (endoplasmic reticulum)

16616. YLR300W_M9_ERNG_FL_NG_Htm1p_Pdi1P complex ER demanosylation
   2 H2O + YLR300W_M9_misf_G2 => 2 D-mannose + YLR300W_M9_misf_G3  (endoplasmic reticulum)

16617. YLR300W M9 GPImisfoldII
   YLR300W_M9_misf_G3 => YLR300W_M9_misf_G4  (endoplasmic reticulum)

16618. YLR300W_M9_Survaliancecplx formation of misfoled protein_Yos9p_Hrd3p_Hrd1p_Usa1p_Der1p
   YLR300W_M9_misf_G4 => YLR300W_M9_misf_G5  (endoplasmic reticulum)

16619. YLR300W M9 cycle accumulation
   YLR300W_M9_misf => YLR300W_M9_misf2  (endoplasmic reticulum)

16620. YLR300W M9 cycle accumulation sec acc kar2p complex
   110 H2O + 110 ATP + YLR300W_M9_misf2 => 110 H+ + 110 phosphate + 110 ADP + YLR300W_M9_misfolding_acc  (endoplasmic reticulum)

16621. YLR303W folding into c
   YLR303W_peptide => YLR303W_folding  (cytoplasm)

16622. YLR303W Misfolding
   YLR303W_folding => YLR303W_misfolding  (cytoplasm)

16623. YLR303W Misfolding
   YLR303W_misfolding => YLR303W_subunit  (cytoplasm)

16624. r_YLR303W_subunit_degradation
   577 H2O + 577 ATP + YLR303W_subunit => 577 H+ + 577 phosphate + 27 L-glutamate + 3 L-methionine + 39 L-alanine + 18 L-glutamine + 577 ADP + 21 L-aspartate + 42 L-glycine + 12 L-arginine + 22 L-asparagine + 29 L-serine + L-cysteine + 16 L-histidine + 24 L-isoleucine + 22 L-proline + 24 L-threonine + 4 L-tryptophan + 20 L-tyrosine + 35 L-leucine + 27 L-lysine + 26 L-phenylalanine + 33 L-valine  (cytoplasm)

16625. YLR304C folding into c
   YLR304C_peptide => YLR304C_folding  (cytoplasm)

16626. YLR304C Misfolding
   YLR304C_folding => YLR304C_misfolding  (cytoplasm)

16627. YLR304C Misfolding
   YLR304C_misfolding => YLR304C_subunit  (cytoplasm)

16628. r_YLR304C_subunit_degradation
   1011 H2O + 1011 ATP + YLR304C_subunit => 1011 H+ + 1011 phosphate + 37 L-glutamate + 17 L-methionine + 67 L-alanine + 22 L-glutamine + 1011 ADP + 57 L-aspartate + 70 L-glycine + 33 L-arginine + 42 L-asparagine + 37 L-serine + 7 L-cysteine + 17 L-histidine + 52 L-isoleucine + 42 L-proline + 47 L-threonine + 10 L-tryptophan + 23 L-tyrosine + 61 L-leucine + 64 L-lysine + 28 L-phenylalanine + 46 L-valine  (cytoplasm)

16629. YLR305C_Post_translation_PSTA_sec_RAC_complex
   YLR305C_peptide => YLR305C_translocate_1  (cytoplasm)

16630. YLR305C_Post_translation_PSTA_sec_Ssa1_Ydj1_Snl1_complex
   H2O + ATP + YLR305C_translocate_1 => H+ + phosphate + ADP + YLR305C_translocate_2  (cytoplasm)

16631. YLR305C_Post_translation_PSTA_sec_SEC61SEC63C_complex
   YLR305C_translocate_2 => YLR305C_translocate_3  (cytoplasm)

16632. YLR307W signal peptide recognition
   YLR307W_peptide => YLR307W_translocate_1  (cytoplasm)

16633. YLR307W signal peptide recognition
   YLR307W_translocate_1 => YLR307W_translocate_2  (cytoplasm)

16634. Biding of YLR307W-SRPC-SRC to the translocator SEC61C SRCPC and SRC dissociation
   2 H2O + 2 GTP + YLR307W_translocate_2 => H+ + 2 phosphate + 2 GDP + YLR307W_translocate_3  (cytoplasm)

16635. Biding of YLR307W-SRPC-SRC to the translocator SEC61C alternative SRCPC and SRC dissociation
   2 H2O + 2 GTP + YLR307W_translocate_2 => H+ + 2 phosphate + 2 GDP + YLR307W_translocate_3  (cytoplasm)

16636. YLR307W_ERNG_NG_OSTC_complex ER N-glycosylation
   4 Glucose(3)Mannose(9)GlucoseNAc(2)-PP-dolichol + YLR307W => 4 dolichyl phosphate + YLR307W_G3M9  (endoplasmic reticulum)

16637. YLR307W_ERNG_FLI_NG_Cwh41p_complex ER Glycan trimming I
   4 H2O + YLR307W_G3M9 => 4 D-glucose + YLR307W_G2M9  (endoplasmic reticulum)

16638. YLR307W_ERNG_FLII_NG_Rot2p_complex ER Glycan trimming II
   4 H2O + YLR307W_G2M9 => 4 D-glucose + YLR307W_G1M9  (endoplasmic reticulum)

16639. YLR307W_ERNG_FLIII_NG_Rot2p_complex ER Glycan trimming III
   4 H2O + YLR307W_G1M9 => 4 D-glucose + YLR307W_M9  (endoplasmic reticulum)

16640. YLR307W_ERNG_FLIV_NG_Mns1p_complex ER demanosylation I
   4 H2O + YLR307W_M9 => 4 D-mannose + YLR307W_M8  (endoplasmic reticulum)

16641. YLR307W_M8_s_COPII_normal_ERGL1A_sec_Sec12p_Sar1p_Sec23p_Sec24p_Erv29p_Bet1p_Bos1p_complex Pre budding complex forming for soluble proteins
   H2O + GTP + YLR307W_M8 => H+ + phosphate + GDP + YLR307W_M8_COP_coated  (endoplasmic reticulum)

16642. YLR307W M9 ERAD misfold sec Kar2p complex
   8 H2O + 8 ATP + YLR307W_M9 => 8 H+ + 8 phosphate + 8 ADP + YLR307W_M9_misf  (endoplasmic reticulum)

16643. YLR307W M9 ERAD2B
   YLR307W_M9_misf => YLR307W_M9_misf_G1  (endoplasmic reticulum)

16644. YLR307W_M9_ER demanosylation_s_ERAD3A_sec_Mns1p_complex
   4 H2O + YLR307W_M9_misf_G1 => 4 D-mannose + YLR307W_M9_misf_G2  (endoplasmic reticulum)

16645. YLR307W_M9_ERNG_FL_NG_Htm1p_Pdi1P complex ER demanosylation
   4 H2O + YLR307W_M9_misf_G2 => 4 D-mannose + YLR307W_M9_misf_G3  (endoplasmic reticulum)

16646. YLR307W M9 GPImisfoldII
   YLR307W_M9_misf_G3 => YLR307W_M9_misf_G4  (endoplasmic reticulum)

16647. YLR307W_M9_Survaliancecplx formation of misfoled protein_Yos9p_Hrd3p_Hrd1p_Usa1p_Der1p
   YLR307W_M9_misf_G4 => YLR307W_M9_misf_G5  (endoplasmic reticulum)

16648. YLR307W M9 cycle accumulation
   YLR307W_M9_misf => YLR307W_M9_misf2  (endoplasmic reticulum)

16649. YLR307W M9 cycle accumulation sec acc kar2p complex
   80 H2O + 80 ATP + YLR307W_M9_misf2 => 80 H+ + 80 phosphate + 80 ADP + YLR307W_M9_misfolding_acc  (endoplasmic reticulum)

16650. YLR308W signal peptide recognition
   YLR308W_peptide => YLR308W_translocate_1  (cytoplasm)

16651. YLR308W signal peptide recognition
   YLR308W_translocate_1 => YLR308W_translocate_2  (cytoplasm)

16652. Biding of YLR308W-SRPC-SRC to the translocator SEC61C SRCPC and SRC dissociation
   2 H2O + 2 GTP + YLR308W_translocate_2 => H+ + 2 phosphate + 2 GDP + YLR308W_translocate_3  (cytoplasm)

16653. Biding of YLR308W-SRPC-SRC to the translocator SEC61C alternative SRCPC and SRC dissociation
   2 H2O + 2 GTP + YLR308W_translocate_2 => H+ + 2 phosphate + 2 GDP + YLR308W_translocate_3  (cytoplasm)

16654. YLR308W_ERNG_NG_OSTC_complex ER N-glycosylation
   5 Glucose(3)Mannose(9)GlucoseNAc(2)-PP-dolichol + YLR308W => 5 dolichyl phosphate + YLR308W_G3M9  (endoplasmic reticulum)

16655. YLR308W_ERNG_FLI_NG_Cwh41p_complex ER Glycan trimming I
   5 H2O + YLR308W_G3M9 => 5 D-glucose + YLR308W_G2M9  (endoplasmic reticulum)

16656. YLR308W_ERNG_FLII_NG_Rot2p_complex ER Glycan trimming II
   5 H2O + YLR308W_G2M9 => 5 D-glucose + YLR308W_G1M9  (endoplasmic reticulum)

16657. YLR308W_ERNG_FLIII_NG_Rot2p_complex ER Glycan trimming III
   5 H2O + YLR308W_G1M9 => 5 D-glucose + YLR308W_M9  (endoplasmic reticulum)

16658. YLR308W_ERNG_FLIV_NG_Mns1p_complex ER demanosylation I
   5 H2O + YLR308W_M9 => 5 D-mannose + YLR308W_M8  (endoplasmic reticulum)

16659. YLR308W_M8_s_COPII_normal_ERGL1A_sec_Sec12p_Sar1p_Sec23p_Sec24p_Erv29p_Bet1p_Bos1p_complex Pre budding complex forming for soluble proteins
   H2O + GTP + YLR308W_M8 => H+ + phosphate + GDP + YLR308W_M8_COP_coated  (endoplasmic reticulum)

16660. YLR308W M9 ERAD misfold sec Kar2p complex
   8 H2O + 8 ATP + YLR308W_M9 => 8 H+ + 8 phosphate + 8 ADP + YLR308W_M9_misf  (endoplasmic reticulum)

16661. YLR308W M9 ERAD2B
   YLR308W_M9_misf => YLR308W_M9_misf_G1  (endoplasmic reticulum)

16662. YLR308W_M9_ER demanosylation_s_ERAD3A_sec_Mns1p_complex
   5 H2O + YLR308W_M9_misf_G1 => 5 D-mannose + YLR308W_M9_misf_G2  (endoplasmic reticulum)

16663. YLR308W_M9_ERNG_FL_NG_Htm1p_Pdi1P complex ER demanosylation
   5 H2O + YLR308W_M9_misf_G2 => 5 D-mannose + YLR308W_M9_misf_G3  (endoplasmic reticulum)

16664. YLR308W M9 GPImisfoldII
   YLR308W_M9_misf_G3 => YLR308W_M9_misf_G4  (endoplasmic reticulum)

16665. YLR308W_M9_Survaliancecplx formation of misfoled protein_Yos9p_Hrd3p_Hrd1p_Usa1p_Der1p
   YLR308W_M9_misf_G4 => YLR308W_M9_misf_G5  (endoplasmic reticulum)

16666. YLR308W M9 cycle accumulation
   YLR308W_M9_misf => YLR308W_M9_misf2  (endoplasmic reticulum)

16667. YLR308W M9 cycle accumulation sec acc kar2p complex
   80 H2O + 80 ATP + YLR308W_M9_misf2 => 80 H+ + 80 phosphate + 80 ADP + YLR308W_M9_misfolding_acc  (endoplasmic reticulum)

16668. YLR345W folding into c
   YLR345W_peptide => YLR345W_folding  (cytoplasm)

16669. YLR345W Misfolding
   YLR345W_folding => YLR345W_misfolding  (cytoplasm)

16670. YLR345W Misfolding
   YLR345W_misfolding => YLR345W_subunit  (cytoplasm)

16671. r_YLR345W_subunit_degradation
   661 H2O + 661 ATP + YLR345W_subunit => 661 H+ + 661 phosphate + 38 L-glutamate + 15 L-methionine + 22 L-alanine + 16 L-glutamine + 661 ADP + 32 L-aspartate + 24 L-glycine + 27 L-arginine + 29 L-asparagine + 39 L-serine + 6 L-cysteine + 14 L-histidine + 35 L-isoleucine + 17 L-proline + 27 L-threonine + 3 L-tryptophan + 21 L-tyrosine + 55 L-leucine + 35 L-lysine + 21 L-phenylalanine + 34 L-valine  (cytoplasm)

16672. YLR351C folding into c
   YLR351C_peptide => YLR351C_folding  (cytoplasm)

16673. YLR351C Misfolding
   YLR351C_folding => YLR351C_misfolding  (cytoplasm)

16674. YLR351C Misfolding
   YLR351C_misfolding => YLR351C_subunit  (cytoplasm)

16675. r_YLR351C_subunit_degradation
   378 H2O + 378 ATP + YLR351C_subunit => 378 H+ + 378 phosphate + 18 L-glutamate + 8 L-methionine + 21 L-alanine + 10 L-glutamine + 378 ADP + 16 L-aspartate + 15 L-glycine + 13 L-arginine + 12 L-asparagine + 26 L-serine + 3 L-cysteine + 8 L-histidine + 21 L-isoleucine + 17 L-proline + 14 L-threonine + L-tryptophan + 11 L-tyrosine + 22 L-leucine + 21 L-lysine + 14 L-phenylalanine + 21 L-valine  (cytoplasm)

16676. YLR359W folding into c
   YLR359W_peptide => YLR359W_folding  (cytoplasm)

16677. YLR359W Misfolding
   YLR359W_folding => YLR359W_misfolding  (cytoplasm)

16678. YLR359W Misfolding
   YLR359W_misfolding => YLR359W_subunit  (cytoplasm)

16679. r_YLR359W_subunit_degradation
   626 H2O + 626 ATP + YLR359W_subunit => 626 H+ + 626 phosphate + 37 L-glutamate + 12 L-methionine + 46 L-alanine + 18 L-glutamine + 626 ADP + 28 L-aspartate + 20 L-glycine + 31 L-arginine + 19 L-asparagine + 29 L-serine + 4 L-cysteine + 12 L-histidine + 30 L-isoleucine + 17 L-proline + 29 L-threonine + 7 L-tryptophan + 10 L-tyrosine + 50 L-leucine + 27 L-lysine + 22 L-phenylalanine + 35 L-valine  (cytoplasm)

16680. YLR372W_Post_translation_PSTA_sec_RAC_complex
   YLR372W_peptide => YLR372W_translocate_1  (cytoplasm)

16681. YLR372W_Post_translation_PSTA_sec_Ssa1_Ydj1_Snl1_complex
   H2O + ATP + YLR372W_translocate_1 => H+ + phosphate + ADP + YLR372W_translocate_2  (cytoplasm)

16682. YLR372W_Post_translation_PSTA_sec_SEC61SEC63C_complex
   YLR372W_translocate_2 => YLR372W_translocate_3  (cytoplasm)

16683. YLR377C folding into c
   YLR377C_peptide => YLR377C_folding  (cytoplasm)

16684. YLR377C Misfolding
   YLR377C_folding => YLR377C_misfolding  (cytoplasm)

16685. YLR377C Misfolding
   YLR377C_misfolding => YLR377C_subunit  (cytoplasm)

16686. r_YLR377C_subunit_degradation
   452 H2O + 452 ATP + YLR377C_subunit => 452 H+ + 452 phosphate + 16 L-glutamate + 8 L-methionine + 23 L-alanine + 11 L-glutamine + 452 ADP + 24 L-aspartate + 30 L-glycine + 15 L-arginine + 19 L-asparagine + 24 L-serine + 5 L-cysteine + 8 L-histidine + 25 L-isoleucine + 15 L-proline + 21 L-threonine + 2 L-tryptophan + 9 L-tyrosine + 34 L-leucine + 18 L-lysine + 20 L-phenylalanine + 22 L-valine  (cytoplasm)

16687. YLR386W_Post_translation_PSTA_sec_RAC_complex
   YLR386W_peptide => YLR386W_translocate_1  (cytoplasm)

16688. YLR386W_Post_translation_PSTA_sec_Ssa1_Ydj1_Snl1_complex
   H2O + ATP + YLR386W_translocate_1 => H+ + phosphate + ADP + YLR386W_translocate_2  (cytoplasm)

16689. YLR386W_Post_translation_PSTA_sec_SEC61SEC63C_complex
   YLR386W_translocate_2 => YLR386W_translocate_3  (cytoplasm)

16690. YLR410W folding into c
   YLR410W_peptide => YLR410W_folding  (cytoplasm)

16691. YLR410W Misfolding
   YLR410W_folding => YLR410W_misfolding  (cytoplasm)

16692. YLR410W Misfolding
   YLR410W_misfolding => YLR410W_subunit  (cytoplasm)

16693. r_YLR410W_subunit_degradation
   1489 H2O + 1489 ATP + YLR410W_subunit => 1489 H+ + 1489 phosphate + 82 L-glutamate + 30 L-methionine + 56 L-alanine + 35 L-glutamine + 1489 ADP + 72 L-aspartate + 56 L-glycine + 54 L-arginine + 67 L-asparagine + 101 L-serine + 11 L-cysteine + 26 L-histidine + 76 L-isoleucine + 65 L-proline + 58 L-threonine + 10 L-tryptophan + 28 L-tyrosine + 100 L-leucine + 113 L-lysine + 46 L-phenylalanine + 61 L-valine  (cytoplasm)

16694. YLR432W folding into c
   YLR432W_peptide => YLR432W_folding  (cytoplasm)

16695. YLR432W Misfolding
   YLR432W_folding => YLR432W_misfolding  (cytoplasm)

16696. YLR432W Misfolding
   YLR432W_misfolding => YLR432W_subunit  (cytoplasm)

16697. r_YLR432W_subunit_degradation
   679 H2O + 679 ATP + YLR432W_subunit => 679 H+ + 679 phosphate + 27 L-glutamate + 21 L-methionine + 36 L-alanine + 22 L-glutamine + 679 ADP + 27 L-aspartate + 53 L-glycine + 21 L-arginine + 28 L-asparagine + 40 L-serine + 7 L-cysteine + 7 L-histidine + 32 L-isoleucine + 16 L-proline + 35 L-threonine + L-tryptophan + 13 L-tyrosine + 49 L-leucine + 33 L-lysine + 20 L-phenylalanine + 36 L-valine  (cytoplasm)

16698. YLR438W folding into c
   YLR438W_peptide => YLR438W_folding  (cytoplasm)

16699. YLR438W Misfolding
   YLR438W_folding => YLR438W_misfolding  (cytoplasm)

16700. YLR438W Misfolding
   YLR438W_misfolding => YLR438W_subunit  (cytoplasm)

16701. r_YLR438W_subunit_degradation
   551 H2O + 551 ATP + YLR438W_subunit => 551 H+ + 551 phosphate + 25 L-glutamate + 7 L-methionine + 43 L-alanine + 13 L-glutamine + 551 ADP + 19 L-aspartate + 33 L-glycine + 12 L-arginine + 13 L-asparagine + 29 L-serine + 8 L-cysteine + 20 L-histidine + 30 L-isoleucine + 22 L-proline + 20 L-threonine + 4 L-tryptophan + 11 L-tyrosine + 44 L-leucine + 27 L-lysine + 17 L-phenylalanine + 28 L-valine  (cytoplasm)

16702. YLR446W folding into c
   YLR446W_peptide => YLR446W_folding  (cytoplasm)

16703. YLR446W Misfolding
   YLR446W_folding => YLR446W_misfolding  (cytoplasm)

16704. YLR446W Misfolding
   YLR446W_misfolding => YLR446W_subunit  (cytoplasm)

16705. r_YLR446W_subunit_degradation
   562 H2O + 562 ATP + YLR446W_subunit => 562 H+ + 562 phosphate + 28 L-glutamate + 7 L-methionine + 26 L-alanine + 18 L-glutamine + 562 ADP + 15 L-aspartate + 19 L-glycine + 12 L-arginine + 33 L-asparagine + 33 L-serine + 11 L-cysteine + 9 L-histidine + 47 L-isoleucine + 16 L-proline + 23 L-threonine + 3 L-tryptophan + 17 L-tyrosine + 42 L-leucine + 22 L-lysine + 28 L-phenylalanine + 25 L-valine  (cytoplasm)

16706. YLR447C_Post_translation_PSTA_sec_RAC_complex
   YLR447C_peptide => YLR447C_translocate_1  (cytoplasm)

16707. YLR447C_Post_translation_PSTA_sec_Ssa1_Ydj1_Snl1_complex
   H2O + ATP + YLR447C_translocate_1 => H+ + phosphate + ADP + YLR447C_translocate_2  (cytoplasm)

16708. YLR447C_Post_translation_PSTA_sec_SEC61SEC63C_complex
   YLR447C_translocate_2 => YLR447C_translocate_3  (cytoplasm)

16709. YLR450W signal peptide recognition
   YLR450W_peptide => YLR450W_translocate_1  (cytoplasm)

16710. YLR450W signal peptide recognition
   YLR450W_translocate_1 => YLR450W_translocate_2  (cytoplasm)

16711. Biding of YLR450W-SRPC-SRC to the translocator SEC61C SRCPC and SRC dissociation
   2 H2O + 2 GTP + YLR450W_translocate_2 => H+ + 2 phosphate + 2 GDP + YLR450W_translocate_3  (cytoplasm)

16712. Biding of YLR450W-SRPC-SRC to the translocator SEC61C alternative SRCPC and SRC dissociation
   2 H2O + 2 GTP + YLR450W_translocate_2 => H+ + 2 phosphate + 2 GDP + YLR450W_translocate_3  (cytoplasm)

16713. YLR450W_ERNG_NG_OSTC_complex ER N-glycosylation
   2 Glucose(3)Mannose(9)GlucoseNAc(2)-PP-dolichol + YLR450W => 2 dolichyl phosphate + YLR450W_G3M9  (endoplasmic reticulum)

16714. YLR450W_ERNG_FLI_NG_Cwh41p_complex ER Glycan trimming I
   2 H2O + YLR450W_G3M9 => 2 D-glucose + YLR450W_G2M9  (endoplasmic reticulum)

16715. YLR450W_ERNG_FLII_NG_Rot2p_complex ER Glycan trimming II
   2 H2O + YLR450W_G2M9 => 2 D-glucose + YLR450W_G1M9  (endoplasmic reticulum)

16716. YLR450W_ERNG_FLIII_NG_Rot2p_complex ER Glycan trimming III
   2 H2O + YLR450W_G1M9 => 2 D-glucose + YLR450W_M9  (endoplasmic reticulum)

16717. YLR450W_ERNG_FLIV_NG_Mns1p_complex ER demanosylation I
   2 H2O + YLR450W_M9 => 2 D-mannose + YLR450W_M8  (endoplasmic reticulum)

16718. YLR450W_M8_COPII_TransM_ERGL1B_sec_Sec12p_Sar1p_Sec23p_Sec24p_Bet1p_Bos1p_complex Pre budding complex forming for soluble proteins
   H2O + GTP + YLR450W_M8 => H+ + phosphate + GDP + YLR450W_M8_COP_coated  (endoplasmic reticulum)

16719. YLR450W M9 ERAD misfold sec Kar2p complex
   26 H2O + 26 ATP + YLR450W_M9 => 26 H+ + 26 phosphate + 26 ADP + YLR450W_M9_misf  (endoplasmic reticulum)

16720. YLR450W M9 ERAD2B
   YLR450W_M9_misf => YLR450W_M9_misf_G1  (endoplasmic reticulum)

16721. YLR450W_M9_ER demanosylation_s_ERAD3A_sec_Mns1p_complex
   2 H2O + YLR450W_M9_misf_G1 => 2 D-mannose + YLR450W_M9_misf_G2  (endoplasmic reticulum)

16722. YLR450W_M9_ERNG_FL_NG_Htm1p_Pdi1P complex ER demanosylation
   2 H2O + YLR450W_M9_misf_G2 => 2 D-mannose + YLR450W_M9_misf_G3  (endoplasmic reticulum)

16723. YLR450W M9 GPImisfoldII
   YLR450W_M9_misf_G3 => YLR450W_M9_misf_G4  (endoplasmic reticulum)

16724. YLR450W M9 sec Cue1p Ubc6p Ubc7p Hrd1p Hrd3p Der1p complex
   YLR450W_M9_misf_G4 => YLR450W_M9_misf_G5  (endoplasmic reticulum)

16725. YLR450W M9 ERADM2 sec Cue1p Ubc6p Ubc7p Doa10p complex
   YLR450W_M9_misf_G4 => YLR450W_M9_misf_G5  (endoplasmic reticulum)

16726. YLR450W M9 cycle accumulation
   YLR450W_M9_misf => YLR450W_M9_misf2  (endoplasmic reticulum)

16727. YLR450W M9 cycle accumulation sec acc kar2p complex
   260 H2O + 260 ATP + YLR450W_M9_misf2 => 260 H+ + 260 phosphate + 260 ADP + YLR450W_M9_misfolding_acc  (endoplasmic reticulum)

16728. YML022W folding into c
   YML022W_peptide => YML022W_folding  (cytoplasm)

16729. YML022W Misfolding
   YML022W_folding => YML022W_misfolding  (cytoplasm)

16730. YML022W Misfolding
   YML022W_misfolding => YML022W_subunit  (cytoplasm)

16731. r_YML022W_subunit_degradation
   243 H2O + 243 ATP + YML022W_subunit => 243 H+ + 243 phosphate + 17 L-glutamate + 3 L-methionine + 20 L-alanine + 6 L-glutamine + 243 ADP + 7 L-aspartate + 15 L-glycine + 4 L-arginine + 8 L-asparagine + 8 L-serine + L-cysteine + 2 L-histidine + 12 L-isoleucine + 10 L-proline + 4 L-threonine + 6 L-tyrosine + 26 L-leucine + 14 L-lysine + 15 L-phenylalanine + 10 L-valine  (cytoplasm)

16732. YML035C folding into c
   YML035C_peptide => YML035C_folding  (cytoplasm)

16733. YML035C Misfolding
   YML035C_folding => YML035C_misfolding  (cytoplasm)

16734. YML035C Misfolding
   YML035C_misfolding => YML035C_subunit  (cytoplasm)

16735. r_YML035C_subunit_degradation
   1053 H2O + 1053 ATP + YML035C_subunit => 1053 H+ + 1053 phosphate + 44 L-glutamate + 10 L-methionine + 43 L-alanine + 39 L-glutamine + 1053 ADP + 66 L-aspartate + 32 L-glycine + 42 L-arginine + 48 L-asparagine + 68 L-serine + 8 L-cysteine + 31 L-histidine + 39 L-isoleucine + 42 L-proline + 34 L-threonine + 10 L-tryptophan + 42 L-tyrosine + 78 L-leucine + 54 L-lysine + 31 L-phenylalanine + 50 L-valine  (cytoplasm)

16736. YML056C folding into c
   YML056C_peptide => YML056C_folding  (cytoplasm)

16737. YML056C Misfolding
   YML056C_folding => YML056C_misfolding  (cytoplasm)

16738. YML056C Misfolding
   YML056C_misfolding => YML056C_subunit  (cytoplasm)

16739. r_YML056C_subunit_degradation
   681 H2O + 681 ATP + YML056C_subunit => 681 H+ + 681 phosphate + 27 L-glutamate + 21 L-methionine + 36 L-alanine + 21 L-glutamine + 681 ADP + 24 L-aspartate + 53 L-glycine + 15 L-arginine + 26 L-asparagine + 42 L-serine + 9 L-cysteine + 7 L-histidine + 29 L-isoleucine + 17 L-proline + 35 L-threonine + L-tryptophan + 14 L-tyrosine + 49 L-leucine + 40 L-lysine + 19 L-phenylalanine + 40 L-valine  (cytoplasm)

16740. YML059C_Post_translation_PSTA_sec_RAC_complex
   YML059C_peptide => YML059C_translocate_1  (cytoplasm)

16741. YML059C_Post_translation_PSTA_sec_Ssa1_Ydj1_Snl1_complex
   H2O + ATP + YML059C_translocate_1 => H+ + phosphate + ADP + YML059C_translocate_2  (cytoplasm)

16742. YML059C_Post_translation_PSTA_sec_SEC61SEC63C_complex
   YML059C_translocate_2 => YML059C_translocate_3  (cytoplasm)

16743. YML070W folding into c
   YML070W_peptide => YML070W_folding  (cytoplasm)

16744. YML070W Misfolding
   YML070W_folding => YML070W_misfolding  (cytoplasm)

16745. YML070W Misfolding
   YML070W_misfolding => YML070W_subunit  (cytoplasm)

16746. r_YML070W_subunit_degradation
   759 H2O + 759 ATP + YML070W_subunit => 759 H+ + 759 phosphate + 38 L-glutamate + 11 L-methionine + 50 L-alanine + 11 L-glutamine + 759 ADP + 37 L-aspartate + 56 L-glycine + 12 L-arginine + 27 L-asparagine + 51 L-serine + 5 L-cysteine + 9 L-histidine + 35 L-isoleucine + 19 L-proline + 35 L-threonine + 2 L-tryptophan + 11 L-tyrosine + 54 L-leucine + 48 L-lysine + 27 L-phenylalanine + 47 L-valine  (cytoplasm)

16747. YML075C signal peptide recognition
   YML075C_peptide => YML075C_translocate_1  (cytoplasm)

16748. YML075C signal peptide recognition
   YML075C_translocate_1 => YML075C_translocate_2  (cytoplasm)

16749. Biding of YML075C-SRPC-SRC to the translocator SEC61C SRCPC and SRC dissociation
   2 H2O + 2 GTP + YML075C_translocate_2 => H+ + 2 phosphate + 2 GDP + YML075C_translocate_3  (cytoplasm)

16750. Biding of YML075C-SRPC-SRC to the translocator SEC61C alternative SRCPC and SRC dissociation
   2 H2O + 2 GTP + YML075C_translocate_2 => H+ + 2 phosphate + 2 GDP + YML075C_translocate_3  (cytoplasm)

16751. YML075C_ERNG_NG_OSTC_complex ER N-glycosylation
   6 Glucose(3)Mannose(9)GlucoseNAc(2)-PP-dolichol + YML075C => 6 dolichyl phosphate + YML075C_G3M9  (endoplasmic reticulum)

16752. YML075C_ERNG_FLI_NG_Cwh41p_complex ER Glycan trimming I
   6 H2O + YML075C_G3M9 => 6 D-glucose + YML075C_G2M9  (endoplasmic reticulum)

16753. YML075C_ERNG_FLII_NG_Rot2p_complex ER Glycan trimming II
   6 H2O + YML075C_G2M9 => 6 D-glucose + YML075C_G1M9  (endoplasmic reticulum)

16754. YML075C_ERNG_FLIII_NG_Rot2p_complex ER Glycan trimming III
   6 H2O + YML075C_G1M9 => 6 D-glucose + YML075C_M9  (endoplasmic reticulum)

16755. YML075C_ERNG_FLIV_NG_Mns1p_complex ER demanosylation I
   6 H2O + YML075C_M9 => 6 D-mannose + YML075C_M8  (endoplasmic reticulum)

16756. YML075C_M8_COPII_TransM_ERGL1B_sec_Sec12p_Sar1p_Sec23p_Sec24p_Bet1p_Bos1p_complex Pre budding complex forming for soluble proteins
   H2O + GTP + YML075C_M8 => H+ + phosphate + GDP + YML075C_M8_COP_coated  (endoplasmic reticulum)

16757. YML075C M9 ERAD misfold sec Kar2p complex
   26 H2O + 26 ATP + YML075C_M9 => 26 H+ + 26 phosphate + 26 ADP + YML075C_M9_misf  (endoplasmic reticulum)

16758. YML075C M9 ERAD2B
   YML075C_M9_misf => YML075C_M9_misf_G1  (endoplasmic reticulum)

16759. YML075C_M9_ER demanosylation_s_ERAD3A_sec_Mns1p_complex
   6 H2O + YML075C_M9_misf_G1 => 6 D-mannose + YML075C_M9_misf_G2  (endoplasmic reticulum)

16760. YML075C_M9_ERNG_FL_NG_Htm1p_Pdi1P complex ER demanosylation
   6 H2O + YML075C_M9_misf_G2 => 6 D-mannose + YML075C_M9_misf_G3  (endoplasmic reticulum)

16761. YML075C M9 GPImisfoldII
   YML075C_M9_misf_G3 => YML075C_M9_misf_G4  (endoplasmic reticulum)

16762. YML075C M9 sec Cue1p Ubc6p Ubc7p Hrd1p Hrd3p Der1p complex
   YML075C_M9_misf_G4 => YML075C_M9_misf_G5  (endoplasmic reticulum)

16763. YML075C M9 ERADM2 sec Cue1p Ubc6p Ubc7p Doa10p complex
   YML075C_M9_misf_G4 => YML075C_M9_misf_G5  (endoplasmic reticulum)

16764. YML075C M9 cycle accumulation
   YML075C_M9_misf => YML075C_M9_misf2  (endoplasmic reticulum)

16765. YML075C M9 cycle accumulation sec acc kar2p complex
   260 H2O + 260 ATP + YML075C_M9_misf2 => 260 H+ + 260 phosphate + 260 ADP + YML075C_M9_misfolding_acc  (endoplasmic reticulum)

16766. YML100W folding into c
   YML100W_peptide => YML100W_folding  (cytoplasm)

16767. YML100W Misfolding
   YML100W_folding => YML100W_misfolding  (cytoplasm)

16768. YML100W Misfolding
   YML100W_misfolding => YML100W_subunit  (cytoplasm)

16769. r_YML100W_subunit_degradation
   1427 H2O + 1427 ATP + YML100W_subunit => 1427 H+ + 1427 phosphate + 55 L-glutamate + 22 L-methionine + 69 L-alanine + 61 L-glutamine + 1427 ADP + 68 L-aspartate + 44 L-glycine + 46 L-arginine + 70 L-asparagine + 121 L-serine + 7 L-cysteine + 27 L-histidine + 79 L-isoleucine + 58 L-proline + 58 L-threonine + 13 L-tryptophan + 31 L-tyrosine + 94 L-leucine + 65 L-lysine + 43 L-phenylalanine + 68 L-valine  (cytoplasm)

16770. YML123C_Post_translation_PSTA_sec_RAC_complex
   YML123C_peptide => YML123C_translocate_1  (cytoplasm)

16771. YML123C_Post_translation_PSTA_sec_Ssa1_Ydj1_Snl1_complex
   H2O + ATP + YML123C_translocate_1 => H+ + phosphate + ADP + YML123C_translocate_2  (cytoplasm)

16772. YML123C_Post_translation_PSTA_sec_SEC61SEC63C_complex
   YML123C_translocate_2 => YML123C_translocate_3  (cytoplasm)

16773. YML125C signal peptide recognition
   YML125C_peptide => YML125C_translocate_1  (cytoplasm)

16774. YML125C signal peptide recognition
   YML125C_translocate_1 => YML125C_translocate_2  (cytoplasm)

16775. Biding of YML125C-SRPC-SRC to the translocator SEC61C SRCPC and SRC dissociation
   2 H2O + 2 GTP + YML125C_translocate_2 => H+ + 2 phosphate + 2 GDP + YML125C_translocate_3  (cytoplasm)

16776. Biding of YML125C-SRPC-SRC to the translocator SEC61C alternative SRCPC and SRC dissociation
   2 H2O + 2 GTP + YML125C_translocate_2 => H+ + 2 phosphate + 2 GDP + YML125C_translocate_3  (cytoplasm)

16777. YML130C signal peptide recognition
   YML130C_peptide => YML130C_translocate_1  (cytoplasm)

16778. YML130C signal peptide recognition
   YML130C_translocate_1 => YML130C_translocate_2  (cytoplasm)

16779. Biding of YML130C-SRPC-SRC to the translocator SEC61C SRCPC and SRC dissociation
   2 H2O + 2 GTP + YML130C_translocate_2 => H+ + 2 phosphate + 2 GDP + YML130C_translocate_3  (cytoplasm)

16780. Biding of YML130C-SRPC-SRC to the translocator SEC61C alternative SRCPC and SRC dissociation
   2 H2O + 2 GTP + YML130C_translocate_2 => H+ + 2 phosphate + 2 GDP + YML130C_translocate_3  (cytoplasm)

16781. YMR006C signal peptide recognition
   YMR006C_peptide => YMR006C_translocate_1  (cytoplasm)

16782. YMR006C signal peptide recognition
   YMR006C_translocate_1 => YMR006C_translocate_2  (cytoplasm)

16783. Biding of YMR006C-SRPC-SRC to the translocator SEC61C SRCPC and SRC dissociation
   2 H2O + 2 GTP + YMR006C_translocate_2 => H+ + 2 phosphate + 2 GDP + YMR006C_translocate_3  (cytoplasm)

16784. Biding of YMR006C-SRPC-SRC to the translocator SEC61C alternative SRCPC and SRC dissociation
   2 H2O + 2 GTP + YMR006C_translocate_2 => H+ + 2 phosphate + 2 GDP + YMR006C_translocate_3  (cytoplasm)

16785. YMR008C signal peptide recognition
   YMR008C_peptide => YMR008C_translocate_1  (cytoplasm)

16786. YMR008C signal peptide recognition
   YMR008C_translocate_1 => YMR008C_translocate_2  (cytoplasm)

16787. Biding of YMR008C-SRPC-SRC to the translocator SEC61C SRCPC and SRC dissociation
   2 H2O + 2 GTP + YMR008C_translocate_2 => H+ + 2 phosphate + 2 GDP + YMR008C_translocate_3  (cytoplasm)

16788. Biding of YMR008C-SRPC-SRC to the translocator SEC61C alternative SRCPC and SRC dissociation
   2 H2O + 2 GTP + YMR008C_translocate_2 => H+ + 2 phosphate + 2 GDP + YMR008C_translocate_3  (cytoplasm)

16789. YMR009W folding into c
   YMR009W_peptide => YMR009W_folding  (cytoplasm)

16790. YMR009W Misfolding
   YMR009W_folding => YMR009W_misfolding  (cytoplasm)

16791. YMR009W Misfolding
   YMR009W_misfolding => YMR009W_subunit  (cytoplasm)

16792. r_YMR009W_subunit_degradation
   232 H2O + 232 ATP + YMR009W_subunit => 232 H+ + 232 phosphate + 19 L-glutamate + 2 L-methionine + 12 L-alanine + 5 L-glutamine + 232 ADP + 12 L-aspartate + 7 L-glycine + 11 L-arginine + 12 L-asparagine + 10 L-serine + 4 L-cysteine + 6 L-histidine + 12 L-isoleucine + 6 L-proline + 6 L-threonine + 2 L-tryptophan + 11 L-tyrosine + 16 L-leucine + 11 L-lysine + 6 L-phenylalanine + 10 L-valine  (cytoplasm)

16793. YMR011W_Post_translation_PSTA_sec_RAC_complex
   YMR011W_peptide => YMR011W_translocate_1  (cytoplasm)

16794. YMR011W_Post_translation_PSTA_sec_Ssa1_Ydj1_Snl1_complex
   H2O + ATP + YMR011W_translocate_1 => H+ + phosphate + ADP + YMR011W_translocate_2  (cytoplasm)

16795. YMR011W_Post_translation_PSTA_sec_SEC61SEC63C_complex
   YMR011W_translocate_2 => YMR011W_translocate_3  (cytoplasm)

16796. YMR011W_ERNG_NG_OSTC_complex ER N-glycosylation
   Glucose(3)Mannose(9)GlucoseNAc(2)-PP-dolichol + YMR011W => dolichyl phosphate + YMR011W_G3M9  (endoplasmic reticulum)

16797. YMR011W_ERNG_FLI_NG_Cwh41p_complex ER Glycan trimming I
   H2O + YMR011W_G3M9 => D-glucose + YMR011W_G2M9  (endoplasmic reticulum)

16798. YMR011W_ERNG_FLII_NG_Rot2p_complex ER Glycan trimming II
   H2O + YMR011W_G2M9 => D-glucose + YMR011W_G1M9  (endoplasmic reticulum)

16799. YMR011W_ERNG_FLIII_NG_Rot2p_complex ER Glycan trimming III
   H2O + YMR011W_G1M9 => D-glucose + YMR011W_M9  (endoplasmic reticulum)

16800. YMR011W_ERNG_FLIV_NG_Mns1p_complex ER demanosylation I
   H2O + YMR011W_M9 => D-mannose + YMR011W_M8  (endoplasmic reticulum)

16801. YMR011W_M8_COPII_TransM_ERGL1B_sec_Sec12p_Sar1p_Sec23p_Sec24p_Bet1p_Bos1p_complex Pre budding complex forming for soluble proteins
   H2O + GTP + YMR011W_M8 => H+ + phosphate + GDP + YMR011W_M8_COP_coated  (endoplasmic reticulum)

16802. YMR011W M9 ERAD misfold sec Kar2p complex
   14 H2O + 14 ATP + YMR011W_M9 => 14 H+ + 14 phosphate + 14 ADP + YMR011W_M9_misf  (endoplasmic reticulum)

16803. YMR011W M9 ERAD2B
   YMR011W_M9_misf => YMR011W_M9_misf_G1  (endoplasmic reticulum)

16804. YMR011W_M9_ER demanosylation_s_ERAD3A_sec_Mns1p_complex
   H2O + YMR011W_M9_misf_G1 => D-mannose + YMR011W_M9_misf_G2  (endoplasmic reticulum)

16805. YMR011W_M9_ERNG_FL_NG_Htm1p_Pdi1P complex ER demanosylation
   H2O + YMR011W_M9_misf_G2 => D-mannose + YMR011W_M9_misf_G3  (endoplasmic reticulum)

16806. YMR011W M9 GPImisfoldII
   YMR011W_M9_misf_G3 => YMR011W_M9_misf_G4  (endoplasmic reticulum)

16807. YMR011W_M9_Survaliancecplx formation of misfoled protein_Yos9p_Hrd3p_Hrd1p_Usa1p_Der1p
   YMR011W_M9_misf_G4 => YMR011W_M9_misf_G5  (endoplasmic reticulum)

16808. YMR011W M9 cycle accumulation
   YMR011W_M9_misf => YMR011W_M9_misf2  (endoplasmic reticulum)

16809. YMR011W M9 cycle accumulation sec acc kar2p complex
   140 H2O + 140 ATP + YMR011W_M9_misf2 => 140 H+ + 140 phosphate + 140 ADP + YMR011W_M9_misfolding_acc  (endoplasmic reticulum)

16810. YMR013C_Post_translation_PSTA_sec_RAC_complex
   YMR013C_peptide => YMR013C_translocate_1  (cytoplasm)

16811. YMR013C_Post_translation_PSTA_sec_Ssa1_Ydj1_Snl1_complex
   H2O + ATP + YMR013C_translocate_1 => H+ + phosphate + ADP + YMR013C_translocate_2  (cytoplasm)

16812. YMR013C_Post_translation_PSTA_sec_SEC61SEC63C_complex
   YMR013C_translocate_2 => YMR013C_translocate_3  (cytoplasm)

16813. YMR015C_Post_translation_PSTA_sec_RAC_complex
   YMR015C_peptide => YMR015C_translocate_1  (cytoplasm)

16814. YMR015C_Post_translation_PSTA_sec_Ssa1_Ydj1_Snl1_complex
   H2O + ATP + YMR015C_translocate_1 => H+ + phosphate + ADP + YMR015C_translocate_2  (cytoplasm)

16815. YMR015C_Post_translation_PSTA_sec_SEC61SEC63C_complex
   YMR015C_translocate_2 => YMR015C_translocate_3  (cytoplasm)

16816. YMR020W folding into c
   YMR020W_peptide => YMR020W_folding  (cytoplasm)

16817. YMR020W Misfolding
   YMR020W_folding => YMR020W_misfolding  (cytoplasm)

16818. YMR020W Misfolding
   YMR020W_misfolding => YMR020W_subunit  (cytoplasm)

16819. r_YMR020W_subunit_degradation
   660 H2O + 660 ATP + YMR020W_subunit => 660 H+ + 660 phosphate + 34 L-glutamate + 13 L-methionine + 30 L-alanine + 24 L-glutamine + 660 ADP + 35 L-aspartate + 29 L-glycine + 30 L-arginine + 29 L-asparagine + 36 L-serine + 11 L-cysteine + 12 L-histidine + 31 L-isoleucine + 18 L-proline + 22 L-threonine + 8 L-tryptophan + 13 L-tyrosine + 48 L-leucine + 25 L-lysine + 26 L-phenylalanine + 35 L-valine  (cytoplasm)

16820. YMR041C folding into c
   YMR041C_peptide => YMR041C_folding  (cytoplasm)

16821. YMR041C Misfolding
   YMR041C_folding => YMR041C_misfolding  (cytoplasm)

16822. YMR041C Misfolding
   YMR041C_misfolding => YMR041C_subunit  (cytoplasm)

16823. r_YMR041C_subunit_degradation
   435 H2O + 435 ATP + YMR041C_subunit => 435 H+ + 435 phosphate + 29 L-glutamate + 6 L-methionine + 18 L-alanine + 10 L-glutamine + 435 ADP + 16 L-aspartate + 17 L-glycine + 17 L-arginine + 22 L-asparagine + 29 L-serine + 8 L-cysteine + 8 L-histidine + 21 L-isoleucine + 13 L-proline + 11 L-threonine + 3 L-tryptophan + 16 L-tyrosine + 38 L-leucine + 18 L-lysine + 15 L-phenylalanine + 21 L-valine  (cytoplasm)

16824. YMR054W_Post_translation_PSTA_sec_RAC_complex
   YMR054W_peptide => YMR054W_translocate_1  (cytoplasm)

16825. YMR054W_Post_translation_PSTA_sec_Ssa1_Ydj1_Snl1_complex
   H2O + ATP + YMR054W_translocate_1 => H+ + phosphate + ADP + YMR054W_translocate_2  (cytoplasm)

16826. YMR054W_Post_translation_PSTA_sec_SEC61SEC63C_complex
   YMR054W_translocate_2 => YMR054W_translocate_3  (cytoplasm)

16827. YMR058W signal peptide recognition
   YMR058W_peptide => YMR058W_translocate_1  (cytoplasm)

16828. YMR058W signal peptide recognition
   YMR058W_translocate_1 => YMR058W_translocate_2  (cytoplasm)

16829. Biding of YMR058W-SRPC-SRC to the translocator SEC61C SRCPC and SRC dissociation
   2 H2O + 2 GTP + YMR058W_translocate_2 => H+ + 2 phosphate + 2 GDP + YMR058W_translocate_3  (cytoplasm)

16830. Biding of YMR058W-SRPC-SRC to the translocator SEC61C alternative SRCPC and SRC dissociation
   2 H2O + 2 GTP + YMR058W_translocate_2 => H+ + 2 phosphate + 2 GDP + YMR058W_translocate_3  (cytoplasm)

16831. YMR058W_ERNG_NG_OSTC_complex ER N-glycosylation
   13 Glucose(3)Mannose(9)GlucoseNAc(2)-PP-dolichol + YMR058W => 13 dolichyl phosphate + YMR058W_G3M9  (endoplasmic reticulum)

16832. YMR058W_ERNG_FLI_NG_Cwh41p_complex ER Glycan trimming I
   13 H2O + YMR058W_G3M9 => 13 D-glucose + YMR058W_G2M9  (endoplasmic reticulum)

16833. YMR058W_ERNG_FLII_NG_Rot2p_complex ER Glycan trimming II
   13 H2O + YMR058W_G2M9 => 13 D-glucose + YMR058W_G1M9  (endoplasmic reticulum)

16834. YMR058W_ERNG_FLIII_NG_Rot2p_complex ER Glycan trimming III
   13 H2O + YMR058W_G1M9 => 13 D-glucose + YMR058W_M9  (endoplasmic reticulum)

16835. YMR058W_ERNG_FLIV_NG_Mns1p_complex ER demanosylation I
   13 H2O + YMR058W_M9 => 13 D-mannose + YMR058W_M8  (endoplasmic reticulum)

16836. YMR058W_M8_COPII_TransM_ERGL1B_sec_Sec12p_Sar1p_Sec23p_Sec24p_Bet1p_Bos1p_complex Pre budding complex forming for soluble proteins
   H2O + GTP + YMR058W_M8 => H+ + phosphate + GDP + YMR058W_M8_COP_coated  (endoplasmic reticulum)

16837. YMR058W M9 ERAD misfold sec Kar2p complex
   16 H2O + 16 ATP + YMR058W_M9 => 16 H+ + 16 phosphate + 16 ADP + YMR058W_M9_misf  (endoplasmic reticulum)

16838. YMR058W M9 ERAD2B
   YMR058W_M9_misf => YMR058W_M9_misf_G1  (endoplasmic reticulum)

16839. YMR058W_M9_ER demanosylation_s_ERAD3A_sec_Mns1p_complex
   13 H2O + YMR058W_M9_misf_G1 => 13 D-mannose + YMR058W_M9_misf_G2  (endoplasmic reticulum)

16840. YMR058W_M9_ERNG_FL_NG_Htm1p_Pdi1P complex ER demanosylation
   13 H2O + YMR058W_M9_misf_G2 => 13 D-mannose + YMR058W_M9_misf_G3  (endoplasmic reticulum)

16841. YMR058W M9 GPImisfoldII
   YMR058W_M9_misf_G3 => YMR058W_M9_misf_G4  (endoplasmic reticulum)

16842. YMR058W_M9_Survaliancecplx formation of misfoled protein_Yos9p_Hrd3p_Hrd1p_Usa1p_Der1p
   YMR058W_M9_misf_G4 => YMR058W_M9_misf_G5  (endoplasmic reticulum)

16843. YMR058W M9 cycle accumulation
   YMR058W_M9_misf => YMR058W_M9_misf2  (endoplasmic reticulum)

16844. YMR058W M9 cycle accumulation sec acc kar2p complex
   160 H2O + 160 ATP + YMR058W_M9_misf2 => 160 H+ + 160 phosphate + 160 ADP + YMR058W_M9_misfolding_acc  (endoplasmic reticulum)

16845. YMR084W folding into c
   YMR084W_peptide => YMR084W_folding  (cytoplasm)

16846. YMR084W Misfolding
   YMR084W_folding => YMR084W_misfolding  (cytoplasm)

16847. YMR084W Misfolding
   YMR084W_misfolding => YMR084W_subunit  (cytoplasm)

16848. r_YMR084W_subunit_degradation
   340 H2O + 340 ATP + YMR084W_subunit => 340 H+ + 340 phosphate + 19 L-glutamate + 4 L-methionine + 12 L-alanine + 5 L-glutamine + 340 ADP + 14 L-aspartate + 19 L-glycine + 7 L-arginine + 18 L-asparagine + 18 L-serine + 7 L-cysteine + 10 L-histidine + 17 L-isoleucine + 9 L-proline + 16 L-threonine + 13 L-tyrosine + 29 L-leucine + 19 L-lysine + 10 L-phenylalanine + 17 L-valine  (cytoplasm)

16849. YMR087W_Post_translation_PSTA_sec_RAC_complex
   YMR087W_peptide => YMR087W_translocate_1  (cytoplasm)